Exchange/demand reaction in Mobiluncus curtisii ATCC 43063
Subsystem of AGORA 1.03 Mobiluncus curtisii ATCC 43063, a genome-scale metabolic model of Mobiluncus curtisii ATCC 43063. It holds 126 reactions and 102 genes.

1. Demand for ATP, Cytosolic (DM_atp_c_)
   ATP + Water => ADP + proton + hydrogenphosphate  (cytosol)

2. DNA replication (dreplication)
   => DNA replication  (cytosol)
   Genes: g.2215.peg.957 and (g.2215.peg.461 or g.2215.peg.853) and g.2215.peg.560 and g.2215.peg.1150 and g.2215.peg.1538 and (g.2215.peg.723 or g.2215.peg.1704) and unknown gene and g.2215.peg.420 and unknown genes and g.2215.peg.768 and g.2215.peg.91 and unknown gene and g.2215.peg.164 and unknown gene and g.2215.peg.465 and g.2215.peg.1633 and g.2215.peg.303 and g.2215.peg.1612 and g.2215.peg.1131 and g.2215.peg.1565 and g.2215.peg.1277 and g.2215.peg.1454

3. Protein biosynthesis (pbiosynthesis)
   => Protein biosynthesis  (cytosol)
   Genes: g.2215.peg.1782 and unknown gene and g.2215.peg.610 and g.2215.peg.1276 and g.2215.peg.1694 and g.2215.peg.180 and g.2215.peg.663 and g.2215.peg.910 and g.2215.peg.572 and g.2215.peg.1713 and g.2215.peg.1176 and g.2215.peg.1422 and g.2215.peg.1280 and g.2215.peg.1004 and g.2215.peg.1391 and g.2215.peg.1236 and g.2215.peg.1675 and g.2215.peg.1335 and g.2215.peg.1029 and g.2215.peg.1752 and g.2215.peg.946 and g.2215.peg.859 and g.2215.peg.1112 and g.2215.peg.1340 and g.2215.peg.1606 and g.2215.peg.1418 and g.2215.peg.592 and g.2215.peg.795 and g.2215.peg.142 and g.2215.peg.1183 and g.2215.peg.1794 and g.2215.peg.1703 and g.2215.peg.292 and unknown gene and g.2215.peg.1111 and g.2215.peg.627 and g.2215.peg.948 and g.2215.peg.617 and g.2215.peg.1407 and g.2215.peg.761 and g.2215.peg.16 and g.2215.peg.284 and unknown gene and g.2215.peg.1629 and g.2215.peg.684 and g.2215.peg.1444 and g.2215.peg.1291 and g.2215.peg.1720 and g.2215.peg.1400 and g.2215.peg.1753 and g.2215.peg.431 and g.2215.peg.1623 and g.2215.peg.1113 and unknown gene and g.2215.peg.636 and g.2215.peg.1093 and g.2215.peg.1427 and g.2215.peg.1082 and g.2215.peg.749 and g.2215.peg.931 and g.2215.peg.1447 and g.2215.peg.1289 and g.2215.peg.537 and g.2215.peg.102 and unknown gene and g.2215.peg.1354 and g.2215.peg.1283 and g.2215.peg.1101 and g.2215.peg.1309 and g.2215.peg.1664 and g.2215.peg.1321 and g.2215.peg.327 and g.2215.peg.1205 and g.2215.peg.1099 and g.2215.peg.1220 and g.2215.peg.1712 and g.2215.peg.1542

4. RNA transcription (rtranscription)
   => RNA transcription  (cytosol)
   Genes: g.2215.peg.1689 and g.2215.peg.1585 and g.2215.peg.751 and unknown gene and g.2215.peg.937 and g.2215.peg.1811 and unknown gene and g.2215.peg.45 and g.2215.peg.1066 and g.2215.peg.1317 and g.2215.peg.840 and g.2215.peg.841 and unknown gene

Boundary reactions, cytosol, leaves the system: 5-Methylthio-D-ribose; L-homocysteine.

Boundary reactions, cytosol, both ways: 4,5-dihydroxy-2,3-pentanedione; Produced biomass.

Boundary reactions, extracellular space, both ways: 1,2-Diacyl-sn-glycerol (dioctadecanoyl, n-C18:0); meso-2,6-Diaminoheptanedioate; 2-Demethylmenaquinone 8; 2-Oxobutanoate; 4-Aminobenzoate; acetate; Adenine; L-alanine; L-alanyl-L-aspartate; L-alanyl-L-glutamine; L-alanyl-L-glutamate; L-alanylglycine; L-alanyl-L-histidine; L-alanyl-L-leucine; L-alanyl-L-threonine; D-Arabinose; L-argininium(1+); L-asparagine; L-aspartate(1-); calcium(2+); Cadmium; L-cysteinylglycine; Chloride; carbon dioxide; Co2+; cytosine; Cu2+; L-cysteine; Cytidine; 2-deoxyadenosine; Deoxyguanosine; 2-deoxy-D-ribose; Fe2+; Fe3+; Folate; Formate; Fumarate; glycolaldehyde; D-glucose; L-glutamine; L-glutamate(1-); Glycine; Glycyl-L-asparagine; Glycyl-L-aspartate; Glycerol; Gly-Cys; Glycyl-L-glutamine; Glycyl-L-glutamate; Glycylleucine; Glycyl-L-methionine; Glycylphenylalanine; Glycylproline; Glycyl-L-tyrosine; Guanine; proton; Hydrogen; Water; Hg2+; L-histidine; Hypoxanthine; L-isoleucine; potassium; (S)-lactate; Lactose; L-leucine; L-lysinium(1+); Maltose; Maltohexaose; maltotriose; D-Mannose; mannotriose (beta-1,4); D-Methionine; L-methionine; L-methionyl-L-alanine; L-methionine-R-sulfoxide; L-Methionine Sulfoxide; magnesium; Mn2+; Menaquinone 8; Sodium; Nicotinate; Ammonium; Nitrite; Nitrate; O2; octadecanoate (n-C18:0); Ornithine; Lead; L-phenylalanine; Protoheme; hydrogenphosphate; propionate; Diphosphate; L-proline; Pyridoxamine; Pyridoxal; Pyridoxine; Ubiquinone-8; Raffinose; D-ribose; Riboflavin; L-serine; Siroheme; sulfate; Spermidine; Stachyose; Succinate; Thiamin; L-threonine; Thymidine; L-tryptophan; tetradecanoate (n-C14:0); L-tyrosine; uracil; Uridine; L-valine; aldehydo-D-xylose; Zinc.